Glycine, serine and threonine metabolism - Wolbachia endosymbiont of Ostrinia furnacalis
KEGG pathway wex00260
Organism: Wolbachia endosymbiont of Ostrinia furnacalis (Prokaryotes > Bacteria > Alphaproteobacteria > Wolbachia)
Genes are placed on KEGG's reference pathway by orthology. The organism may not use every step.
Class: Metabolism > Amino acid metabolism

Reactions:
* L-Aspartate => 4-Phospho-L-aspartate. ATP + L-Aspartate <=> ADP + 4-Phospho-L-aspartate (R00480, EC 2.7.2.4). Catalysed by aspartate kinase: M1L25_000223.
* 4-Phospho-L-aspartate => L-Aspartate 4-semialdehyde. L-Aspartate 4-semialdehyde + Orthophosphate + NADP+ <=> 4-Phospho-L-aspartate + NADPH + H+ (R02291, EC 1.2.1.11). Catalysed by aspartate-semialdehyde dehydrogenase: M1L25_001059.
* Glycine <=> L-Serine. 5,10-Methylenetetrahydrofolate + Glycine + H2O <=> Tetrahydrofolate + L-Serine (R00945, EC 2.1.2.1). Catalysed by glycine hydroxymethyltransferase: M1L25_000006.
* Dihydrolipoylprotein => Lipoylprotein. Dihydrolipoylprotein + NAD+ <=> Lipoylprotein + NADH + H+ (R03815, EC 1.8.1.4). Catalysed by dihydrolipoyl dehydrogenase: lpdA (M1L25_000229), lpdA (M1L25_000508).
* L-Threonine <=> Glycine. L-Threonine <=> Glycine + Acetaldehyde (R00751, EC 4.1.2.48). Catalysed by threonine aldolase: M1L25_000086, M1L25_000087.
* Glycine => 5-Aminolevulinate. Succinyl-CoA + Glycine <=> 5-Aminolevulinate + CoA + CO2 (R00830, EC 2.3.1.37). Catalysed by 5-aminolevulinate synthase: hemA (M1L25_001123).
* Glycine <=> L-Allothreonine. L-Allothreonine <=> Glycine + Acetaldehyde (R06171, EC 4.1.2.48). Catalysed by threonine aldolase: M1L25_000086, M1L25_000087.
* L-Serine => Phosphatidylserine. CDP-diacylglycerol + L-Serine <=> CMP + Phosphatidylserine (R01800, EC 2.7.8.8). Catalysed by CDP-diacylglycerol---serine O-phosphatidyltransferase: M1L25_000288.
* 2-Phospho-D-glycerate <=> 3-Phospho-D-glycerate (R01518, EC 5.4.2.12). Catalysed by 2,3-bisphosphoglycerate-independent phosphoglycerate mutase: gpmI (M1L25_000967).
